oleate beta-oxidation (isomerase-dependent, yeast) in an organism or community that the file does not name
Subsystem of Oscillatoria-nigro-viridis (paromita98/RECONSTRUCTION-OF-GENOME-SCALE-METABOLIC-MODEL), a genome-scale metabolic model of an organism or community that the file does not name. It holds 5 reactions.

1. acyl-CoA oxidase (octadecanoyl-CoA), peroxisomal (rxn09475_c0), EC 1.3.3.6
   H+ + O2 + strcoa → H2O2 + (2E)-Octadecenoyl-CoA  (cytosol)

2. acyl-CoA oxidase (hexadecanoyl-CoA), peroxisomal (rxn09476_c0), EC 1.3.3.6
   O2 + Palmitoyl-CoA → H2O2 + (2E)-Hexadecenoyl-CoA  (cytosol)

3. acyl-CoA oxidase (rxn09477_c0), EC 1.3.3.6
   O2 + Myristoyl-CoA → H2O2 + (2E)-Tetradecenoyl-CoA  (cytosol)

4. acyl-CoA oxidase (dodecanoyl-CoA), peroxisomal (rxn09478_c0), EC 1.3.3.6
   O2 + Lauroyl-CoA → H2O2 + (2E)-Dodecenoyl-CoA  (cytosol)

5. acyl-CoA oxidase (decanoyl-CoA), peroxisomal (rxn09479_c0), EC 1.3.3.6
   O2 + Decanoyl-CoA → H2O2 + (2E)-Decenoyl-CoA  (cytosol)